# Taurine and hypotaurine metabolism - Sulfitobacter sp. D7
KEGG pathway suld00430
Organism: Sulfitobacter sp. D7 (Prokaryotes > Bacteria > Alphaproteobacteria > Sulfitobacter)
Projected from a reference pathway through KEGG orthologs, so not all of it need apply to this organism.
Class: Metabolism > Metabolism of other amino acids

[Reactions]
- Acetyl phosphate <=> Acetate. ATP + Acetate <=> ADP + Acetyl phosphate (R00315, EC 2.7.2.1). Catalysed by acetate kinase: B5M07_15835.
- Sulfoacetaldehyde => Acetyl phosphate + Sulfite. Sulfoacetaldehyde + Orthophosphate <=> Acetyl phosphate + Sulfite (R05651, EC 2.3.3.15). Catalysed by sulfoacetaldehyde acetyltransferase: B5M07_15830.
- Taurine => 5-L-Glutamyl-taurine. (5-L-Glutamyl)-peptide + Taurine <=> Peptide + 5-L-Glutamyl-taurine (R01687, EC 2.3.2.2). Catalysed by gamma-glutamyltranspeptidase / glutathione hydrolase: B5M07_02070, B5M07_05260, B5M07_16675, B5M07_16820.
- Taurine + Pyruvate <=> Sulfoacetaldehyde + L-Alanine (R05652, EC 2.6.1.77). Catalysed by taurine-pyruvate aminotransferase: B5M07_15800.
- L-Alanine <=> Pyruvate. L-Alanine + NAD+ + H2O <=> Pyruvate + Ammonia + NADH + H+ (R00396, EC 1.4.1.1). Catalysed by alanine dehydrogenase: B5M07_15470.
